De Novo Triacylglycerol Biosynthesis TG(20:3(5Z,8Z,11Z)/20:5(5Z,8Z,11Z,14Z,17Z)/24:0) (SMP0067902, PW068912)

Organism: Mus musculus
Category: Metabolite Pathway / Metabolic

Summary
A triglyceride (TG, triacylglycerol, TAG, or triacylglyceride) is an ester derived from glycerol and three fatty acids. Triglycerides are the main constituents of body fat in humans and other animals, as well as vegetable fat. They are also present in the blood to enable the bidirectional transference of adipose fat and blood glucose from the liver, and are a major component of human skin oils (Wikipedia). De novo biosynthesis of triglycerides is also known as the phosphatidic acid pathway, and it is mainly associated with the liver and adipose tissue. All membrane-localized enzymes are coloured dark green in the image. First, dihydroxyacetone phosphate (or glycerone phosphate) from glycolysis is used by the cytosolic enzyme glycerol-3-phosphate dehydrogenase [NAD(+)] to synthesize sn-glycerol 3-phosphate. Second, the mitochondrial outer membrane enzyme glycerol-3-phosphate acyltransferase esterifies an acyl-group to the sn-1 position of sn-glycerol 3-phosphate to form 1-acyl-sn-glycerol 3-phosphate (lysophosphatidic acid or LPA). The next three steps are localized to the endoplasmic reticulum membrane. The enzyme 1-acyl-sn-glycerol-3-phosphate acyltransferase converts LPA into phosphatidic acid (1,2-diacyl-sn-glycerol 3-phosphate) by esterifying an acyl-group to the sn-2 position of the glycerol backbone. Next, magnesium-dependent phosphatidate phosphatase catalyzes the conversion of phosphatidic acid into diacylglycerol. Last, the enzyme diacylglycerol O-acyltransferase synthesizes triacylglycerol from diacylglycerol and a fatty acyl-CoA.

Reactions
1. NADH + Dihydroxyacetone phosphate + Hydrogen Ion => NAD + Glycerol 3-phosphate; catalyst: Glycerol-3-phosphate dehydrogenase [NAD(+)], cytoplasmic (Gpd1)
2. Meadoyl-CoA + Glycerol 3-phosphate => Coenzyme A + LPA(20:3(5Z,8Z,11Z)/0:0); catalyst: Glycerol-3-phosphate acyltransferase 1, mitochondrial (Gpam)
3. Transport: LPA(20:3(5Z,8Z,11Z)/0:0) [Mitochondrial Outer Membrane] => LPA(20:3(5Z,8Z,11Z)/0:0) [Endoplasmic Reticulum Membrane]
4. Eicosapentaenoyl-CoA + LPA(20:3(5Z,8Z,11Z)/0:0) => Coenzyme A + PA(20:3(5Z,8Z,11Z)/20:5(5Z,8Z,11Z,14Z,17Z)); catalyst: 1-acyl-sn-glycerol-3-phosphate acyltransferase beta (Agpat2)
5. Water + PA(20:3(5Z,8Z,11Z)/20:5(5Z,8Z,11Z,14Z,17Z)) => DG(20:3(5Z,8Z,11Z)/20:5(5Z,8Z,11Z,14Z,17Z)/0:0) + Phosphate; catalyst: Phosphatidate phosphatase LPIN1 (Lpin1)
6. Tetracosanoyl-CoA + DG(20:3(5Z,8Z,11Z)/20:5(5Z,8Z,11Z,14Z,17Z)/0:0) => Coenzyme A + TG(20:3(5Z,8Z,11Z)/20:5(5Z,8Z,11Z,14Z,17Z)/24:0); catalyst: Diacylglycerol O-acyltransferase 1 (Dgat1)

Linked pathways
Glycolysis via Dihydroxyacetone phosphate

Proteins
Diacylglycerol O-acyltransferase 1 (Dgat1, Q9Z2A7); Glycerol-3-phosphate acyltransferase 1, mitochondrial (Gpam, Q61586); Phosphatidate phosphatase LPIN1 (Lpin1, Q91ZP3); 1-acyl-sn-glycerol-3-phosphate acyltransferase beta (Agpat2, Q8K3K7); Glycerol-3-phosphate dehydrogenase [NAD(+)], cytoplasmic (Gpd1, P13707)

Metabolites
Coenzyme A; DG(20:3(5Z,8Z,11Z)/20:5(5Z,8Z,11Z,14Z,17Z)/0:0); Dihydroxyacetone phosphate; Eicosapentaenoyl-CoA; Glycerol 3-phosphate; Hydrogen Ion; LPA(20:3(5Z,8Z,11Z)/0:0); Meadoyl-CoA; NAD; NADH; PA(20:3(5Z,8Z,11Z)/20:5(5Z,8Z,11Z,14Z,17Z)); Phosphate; TG(20:3(5Z,8Z,11Z)/20:5(5Z,8Z,11Z,14Z,17Z)/24:0); Tetracosanoyl-CoA; Water

References
PMID 8944226, PMID 3027100, PMID 3755721, PMID 3015943, PMID 11792863, PMID 11138012, PMID 16141072